Inositol phosphate metabolism in Acidaminococcus intestini (strain RyC-MR95)
Subsystem of Path2Models BMID000000142045, a genome-scale metabolic model of Acidaminococcus intestini (strain RyC-MR95). It holds 1 reaction and 1 gene.
The model assigns no subsystems; reactions are grouped by the KEGG pathway of their KEGG reaction, so a group may be only a fragment of its pathway. Arrows are two-way because the pipeline did not curate directions.

- glycerone phosphate <=> D-glyceraldehyde 3-phosphate in the intracellular. D-glyceraldehyde-3-phosphate aldose-ketose-isomerase (EC 5.3.1.1), encoded by Acin_1482.